Pathway: Taurine and hypotaurine metabolism - Helicobacter pylori v225d
KEGG pathway hpv00430
Organism: Helicobacter pylori v225d (Prokaryotes > Bacteria > Campylobacterota > Helicobacter)
Projected from a reference pathway through KEGG orthologs, so not all of it need apply to this organism.
Only part of this genome's gene assignments is listed here.
Class: Metabolism > Metabolism of other amino acids

Phosphate acetyltransferase-acetate kinase pathway, acetyl-CoA => acetate (module M00579, complete in this genome):
(1) Acetyl-CoA <=> Acetyl phosphate. Acetyl-CoA + Orthophosphate <=> CoA + Acetyl phosphate (R00230, EC 2.3.1.8). Catalysed by phosphate acetyltransferase: pta (HPV225_0925).
(2) Acetyl phosphate <=> Acetate. ATP + Acetate <=> ADP + Acetyl phosphate (R00315, EC 2.7.2.1). Catalysed by acetate kinase: ackA (HPV225_0924).

Further reactions:
- Taurine => 5-L-Glutamyl-taurine. (5-L-Glutamyl)-peptide + Taurine <=> Peptide + 5-L-Glutamyl-taurine (R01687, EC 2.3.2.2). Catalysed by gamma-glutamyltranspeptidase / glutathione hydrolase: ggt (HPV225_1138).
- L-Alanine <=> Pyruvate. L-Alanine + NAD+ + H2O <=> Pyruvate + Ammonia + NADH + H+ (R00396, EC 1.4.1.1). Catalysed by alanine dehydrogenase: HPV225_1462.

Modules complete in this genome:
- Phosphate acetyltransferase-acetate kinase pathway, acetyl-CoA => acetate (M00579)
